Membrane Lipid Metabolism in an organism or community that the file does not name
Subsystem of NP_bin_49_pep (JianfengLiu1/Biohydrogen_GEMs_iMeta), a genome-scale metabolic model of an organism or community that the file does not name. It holds 4 reactions and 5 genes.
The model file names no subsystems; reactions are grouped by the subsystem or pathway that their identifiers have in BiGG, VMH, KEGG or MetaCyc, so a group may be only a fragment of its pathway.

reaction | equation | compartment | EC | gene rule | PMID
ACACT1r: Acetyl-CoA C-acetyltransferase | 2 Acetyl-CoA <-> Acetoacetyl-CoA + CoA | cytosol | 2.3.1.9 | NP_bin_49_GM000835 | -
ACCOAC: Acetyl-CoA carboxylase | Acetyl-CoA + ATP + Bicarbonate -> ADP + H+ + Malonyl CoA + Phosphate | cytosol | 6.4.1.2 | NP_bin_49_GM000761 | -
ACOAD1f: Acyl-CoA dehydrogenase (butanoyl-CoA) | Butanoyl-CoA + FAD -> Crotonoyl-CoA + FADH2 | cytosol | 1.3.3.6, 1.3.8.1, 1.3.8.7, 1.3.99.-, 1.3.99.3 | - | -
ACOAD1fr: Acyl-CoA dehydrogenase (butanoyl-CoA) | Crotonoyl-CoA + FADH2 -> Butanoyl-CoA + FAD | cytosol | - | NP_bin_49_GM001326 or NP_bin_49_GM001327 or NP_bin_49_GM001328 | -

Genes: NP_bin_49_GM000835, NP_bin_49_GM000761, NP_bin_49_GM001326, NP_bin_49_GM001327, NP_bin_49_GM001328